Starch and sucrose metabolism in Lactiplantibacillus plantarum
Subsystem of Lactobacillus plantarum strain DietG20.2.2_EE (Tjmoutinho/Lactobacillus), a genome-scale metabolic model of Lactiplantibacillus plantarum. It holds 10 reactions and 16 genes.
The model file names no subsystems; reactions are grouped by the subsystem or pathway that their identifiers have in BiGG, VMH, KEGG or MetaCyc, so a group may be only a fragment of its pathway.

- ATP + Glucose-1-phosphate ⇌ PPi + ADPglucose in the cytosol. ATP:alpha-D-glucose-1-phosphate adenylyltransferase (EC 2.7.7.27), encoded by 1590_._615_._peg_._1548 and 1590_._615_._peg_._1549.
- Phosphate + TRHL ⇌ D-Glucose + beta-D-Glucose 1-phosphate in the cytosol. alpha,alpha-Trehalose:orthophosphate beta-D-glucosyltransferase (EC 2.4.1.64), encoded by 1590_._615_._peg_._1412 or 1590_._615_._peg_._312.
- Phosphate + Maltose ⇌ D-Glucose + beta-D-Glucose 1-phosphate in the cytosol. Maltose:phosphate 1-beta-D-glucosyltransferase (EC 2.4.1.8), encoded by 1590_._615_._peg_._1412 or 1590_._615_._peg_._312.
- H2O + Trehalose 6-phosphate ⇌ D-Glucose + D-glucose-6-phosphate in the cytosol. alpha,alpha-Trehalose-6-phosphate phosphoglucohydrolase (EC 3.2.1.122, 3.2.1.93), encoded by 1590_._615_._peg_._1344 or 1590_._615_._peg_._1345 or 1590_._615_._peg_._2276.
- H2O + Amylotriose ⇌ D-Glucose + Maltose in the cytosol. Maltodextrin glucosidase (maltotriose) (EC 2.4.1.8, 3.2.1.20), encoded by 1590_._615_._peg_._1401 or 1590_._615_._peg_._1404 or 1590_._615_._peg_._1419.
- H2O + Maltose → 2 D-Glucose in the cytosol. maltose glucohydrolase (EC 3.2.1.20), encoded by (1590_._615_._peg_._1401 or 1590_._615_._peg_._1404 or 1590_._615_._peg_._1419) or 1590_._615_._peg_._2617 or 1590_._615_._peg_._1622.
- beta-D-Glucose 1-phosphate ⇌ beta-D-Glucose 6-phosphate in the cytosol. beta-D-Glucose 1-phosphate 1,6-phosphomutase (EC 5.4.2.6), encoded by (1590_._615_._peg_._1514 or 1590_._615_._peg_._1542) or (1590_._615_._peg_._1514 or 1590_._615_._peg_._1542).
- H2O + CELB → 2 beta-D-Glucose in the cytosol. cellobiose glucohydrolase (EC 3.2.1.21), encoded by 1590_._615_._peg_._1624.
- H+ + Glucose-1-phosphate + 1,3-Bisphospho-D-glycerate ⇌ 3-Phosphoglycerate + alpha-D-glucose-1,6-biphosphate in the cytosol. 3-phospho-D-glyceroyl-phosphate:alpha-D-glucose-1-phosphate 6-phosphotransferase (EC 2.7.1.106), encoded by 1590_._615_._peg_._160.
- H2O + CELB → 2 D-Glucose in the cytosol. cellobiose glucohydrolase (EC 3.2.1.21, 3.2.1.74), encoded by 1590_._615_._peg_._1624.